Pathway: Phenylalanine metabolism - Allobosea sp. F3-2
KEGG pathway bof00360
Organism: Allobosea sp. F3-2 (Prokaryotes > Bacteria > Alphaproteobacteria > Allobosea)
Projected from a reference pathway through KEGG orthologs, so not all of it need apply to this organism.
Class: Metabolism > Amino acid metabolism

[Phenylacetate degradation, phenylaxetate => acetyl-CoA/succinyl-CoA (module M00878, partly present)]
1. Phenylacetic acid => Phenylacetyl-CoA. ATP + Phenylacetic acid + CoA <=> AMP + Diphosphate + Phenylacetyl-CoA (R02539, EC 6.2.1.30). Catalysed by phenylacetate-CoA ligase: FQV39_32885.
2. Phenylacetyl-CoA => 2-(1,2-Epoxy-1,2-dihydrophenyl)acetyl-CoA. Reaction R09838. No gene is listed for this step.
3. 2-(1,2-Epoxy-1,2-dihydrophenyl)acetyl-CoA <=> 2-Oxepin-2(3H)-ylideneacetyl-CoA (R09837, EC 5.3.3.18). Catalysed by 2-(1,2-epoxy-1,2-dihydrophenyl)acetyl-CoA isomerase: FQV39_14390.
4. 2-Oxepin-2(3H)-ylideneacetyl-CoA => 3-Oxo-5,6-dehydrosuberyl-CoA semialdehyde. Reaction R09836. No gene is listed for this step.
5. 3-Oxo-5,6-dehydrosuberyl-CoA semialdehyde => 3-Oxo-5,6-dehydrosuberyl-CoA. Reaction R09820. No gene is listed for this step.
6. 3-Oxo-5,6-dehydrosuberyl-CoA => 5-Carboxy-2-pentenoyl-CoA. 3-Oxo-5,6-dehydrosuberyl-CoA + CoA <=> 5-Carboxy-2-pentenoyl-CoA + Acetyl-CoA (R09839, EC 2.3.1.223). Catalysed by 2-(1,2-epoxy-1,2-dihydrophenyl)acetyl-CoA isomerase: FQV39_14390.
7. 5-Carboxy-2-pentenoyl-CoA => (3S)-3-Hydroxyadipyl-CoA. 5-Carboxy-2-pentenoyl-CoA + H2O <=> (3S)-3-Hydroxyadipyl-CoA (R06942, EC 4.2.1.17). Catalysed by enoyl-CoA hydratase: FQV39_18495.
8. (3S)-3-Hydroxyadipyl-CoA => 3-Oxoadipyl-CoA. (3S)-3-Hydroxyadipyl-CoA + NAD+ <=> 3-Oxoadipyl-CoA + NADH + H+ (R06941, EC 1.1.1.157). Catalysed by 3-hydroxybutyryl-CoA dehydrogenase: FQV39_24210.
9. 3-Oxoadipyl-CoA => Succinyl-CoA. Reaction R00829. No gene is listed for this step.

[Further reactions]
  trans-3-Hydroxycinnamate => trans-2,3-Dihydroxycinnamate. trans-3-Hydroxycinnamate + Oxygen + NADH + H+ <=> trans-2,3-Dihydroxycinnamate + H2O + NAD+ (R06787, EC 1.14.13.127). Catalysed by 3-(3-hydroxy-phenyl)propionate hydroxylase: FQV39_30725.
  2-Hydroxy-2,4-pentadienoate => 4-Hydroxy-2-oxopentanoate. 2-Hydroxy-2,4-pentadienoate + H2O <=> 4-Hydroxy-2-oxopentanoate (R02601, EC 4.2.1.80). Catalysed by 2-keto-4-pentenoate hydratase: FQV39_08785.
  3-(3-Hydroxyphenyl)propanoic acid => 3-(2,3-Dihydroxyphenyl)propanoate. 3-(3-Hydroxyphenyl)propanoic acid + Oxygen + NADH + H+ <=> 3-(2,3-Dihydroxyphenyl)propanoate + H2O + NAD+ (R06786, EC 1.14.13.127). Catalysed by 3-(3-hydroxy-phenyl)propionate hydroxylase: FQV39_30725.
  Phenyllactate <=> Phenylpyruvate. Phenyllactate + NAD+ <=> Phenylpyruvate + NADH + H+ (R01370, EC 1.1.1.237). Catalysed by hydroxycarboxylate dehydrogenase B: FQV39_04075.
  Phenylpyruvate <=> L-Phenylalanine. L-Phenylalanine + 2-Oxoglutarate <=> Phenylpyruvate + L-Glutamate (R00694, EC 2.6.1.1, 2.6.1.9). Catalysed by aspartate aminotransferase: FQV39_10710, FQV39_07915, FQV39_27285; histidinol-phosphate aminotransferase: FQV39_13010.
  D-Phenylalanine => Phenylpyruvate. D-Phenylalanine + H2O + Quinone <=> Phenylpyruvate + Ammonia + Hydroquinone (R01374, EC 1.4.5.1). Catalysed by D-amino-acid dehydrogenase: FQV39_21690, FQV39_21730, FQV39_10340, FQV39_07100.
  Phenylpyruvate => 2-Hydroxyphenylacetate. Phenylpyruvate + Oxygen <=> 2-Hydroxyphenylacetate + CO2 (R01372, EC 1.13.11.27). Catalysed by 4-hydroxyphenylpyruvate dioxygenase: hppD (FQV39_23895).
  D-Phenylalanine <=> Phenylpyruvate. D-Phenylalanine + 2-Oxoglutarate <=> Phenylpyruvate + D-Glutamate (R01582, EC 2.6.1.21). Catalysed by D-alanine transaminase: FQV39_11190.
  2-Phenylacetamide => Phenylacetic acid. 2-Phenylacetamide + H2O <=> Phenylacetic acid + Ammonia (R02540, EC 3.5.1.4). Catalysed by amidase: FQV39_21525, FQV39_26245, FQV39_13260, FQV39_15505, FQV39_21650.
  L-Phenylalanine => 2-Phenylacetamide. L-Phenylalanine + Oxygen <=> 2-Phenylacetamide + CO2 (R00698, EC 1.11.1.21). Catalysed by catalase-peroxidase: katG (FQV39_09255).
  Phenethylamine <=> Phenylacetaldehyde. Phenethylamine + Oxygen + H2O <=> Phenylacetaldehyde + Ammonia + Hydrogen peroxide (R02613, EC 1.4.3.4). Catalysed by monoamine oxidase: FQV39_09040.
  L-Phenylalanine => L-Tyrosine. Tetrahydrobiopterin + L-Phenylalanine + Oxygen <=> Dihydrobiopterin + L-Tyrosine + H2O (R01795, EC 1.14.16.1). Catalysed by phenylalanine-4-hydroxylase: FQV39_18105.
  Phenyllactate <=> Phenylpyruvate. Phenyllactate + NADP+ <=> Phenylpyruvate + NADPH + H+ (R01371, EC 1.1.1.237). Catalysed by hydroxycarboxylate dehydrogenase B: FQV39_04075.
